Phospholipid Biosynthesis CL(16:0/15:0cycw5/16:0/17:0cycw7) (SMP0001244, PW001228)

Organism: Escherichia coli
Category: Metabolite Pathway / Metabolic

Summary
Phospholipids are membrane components in E. coli. The major phospholipids of E. coli are phosphatidylethanolamine, phosphatidylglycerol, and cardiolipin. All phospholipids contain sn-glycerol-3-phosphate esterified with fatty acids at the sn-1 and sn-2 positions. The reaction starts from a glycerone phosphate (dihydroxyacetone phosphate) produced in glycolysis. The glycerone phosphate is transformed into an sn-glycerol 3-phosphate (glycerol 3 phosphate) by NADPH-driven glycerol-3-phosphate dehydrogenase. sn-Glycerol 3-phosphate is transformed to a 1-acyl-sn-glycerol 3-phosphate (lysophosphatidic acid). This can be achieved by an sn-glycerol-3-phosphate acyltransferase that interacts either with a long-chain acyl-CoA or with an acyl-[acp]. The 1-acyl-sn-glycerol 3-phosphate is transformed into a 1,2-diacyl-sn-glycerol 3-phosphate (phosphatidic acid) through a 1-acylglycerol-3-phosphate O-acyltransferase. This compound is then converted into a CPD-diacylglycerol through a CTP phosphatidate cytididyltransferase. CPD-diacylglycerol can be transformed either into an L-1-phosphatidylserine or an L-1-phosphatidylglycerol-phosphate through a phosphatidylserine synthase or a phosphatidylglycerophosphate synthase, respectively. The L-1-phosphatidylserine transforms into L-1-phosphatidylethanolamine through a phosphatidylserine decarboxylase. On the other hand, L-1-phosphatidylglycerol-phosphate gets transformed into an L-1-phosphatidyl-glycerol through a phosphatidylglycerophosphatase. These 2 products combine to produce a cardiolipin and an ethanolamine. The L-1 phosphatidyl-glycerol can also interact with cardiolipin synthase resulting in a glycerol and a cardiolipin.

Reactions and transport
1. Dihydroxyacetone phosphate + Hydrogen Ion + NADPH => NADP + Glycerol 3-phosphate; enzyme: glycerol-3-phosphate dehydrogenase (aerobic) (gpsA); EC 1.1.1.94
2. Acyl carrier protein (acpP) + Glycerol 3-phosphate => Acyl carrier protein (acpP) + LPA(18:1(9Z)/0:0); enzyme: Glycerol-3-phosphate acyltransferase (plsB)
3. LPA(18:1(9Z)/0:0) + Stearoyl-CoA => Coenzyme A + DG(19:1(9Z)/18:1(9Z)/0:0); enzyme: 1-acyl-sn-glycerol-3-phosphate acyltransferase (plsC)
4. Cytidine triphosphate + Hydrogen Ion + DG(19:1(9Z)/18:1(9Z)/0:0) => CDP-DG(19:1(9Z)/18:1(9Z)) + Pyrophosphate; enzyme: Phosphatidate cytidylyltransferase (cdsA)
5. CDP-DG(19:1(9Z)/18:1(9Z)) + Glycerol 3-phosphate => Cytidine monophosphate + Hydrogen Ion + PGP(18:1(9Z)/18:1(9Z)); enzyme: CDP-diacylglycerol--glycerol-3-phosphate 3-phosphatidyltransferase (pgsA)
6. CDP-DG(19:1(9Z)/18:1(9Z)) + L-Serine => Cytidine monophosphate + Hydrogen Ion + PS(19:iso/18:1(9Z)); enzyme: CDP-diacylglycerol--serine O-phosphatidyltransferase (pssA)
7. Acyl carrier protein (acpP) + LPA(18:1(9Z)/0:0) => Acyl carrier protein (acpP) + DG(19:1(9Z)/18:1(9Z)/0:0); enzyme: 1-acyl-sn-glycerol-3-phosphate acyltransferase (plsC)
8. Octadecenoyl-CoA (N-C18:1CoA) + Glycerol 3-phosphate => Coenzyme A + LPA(18:1(9Z)/0:0); enzyme: Glycerol-3-phosphate acyltransferase (plsB)
9. Hydrogen Ion + PS(17:0/16:0) => PE(15:0/17:0cycw7c) + Carbon dioxide; enzyme: Phosphatidylserine decarboxylase proenzyme (psd)
10. Water + PGP(16:0/16:0) => PG(16:0/16:0) + Phosphate; enzyme: phosphatidylglycerophosphatase (pgpB, pgpA)
11. PG(16:0/16:0) + PE(15:0/17:0cycw7c) => Ethanolamine + CL(16:0/15:0cyclo/16:0/17:0cycw7c); enzyme: cardiolipin synthase c (clsC)

Linked pathways
glycolysis and pyruvate dehydrogenase (SMP00807)

Proteins
1-acyl-sn-glycerol-3-phosphate acyltransferase (plsC, P26647); Glycerol-3-phosphate dehydrogenase [NAD(P)+] (gpsA, P0A6S7); Phosphatidylglycerophosphatase A (pgpA, P18200); CDP-diacylglycerol--serine O-phosphatidyltransferase (pssA, P23830); Acyl carrier protein (acpP, P0A6A8); Glycerol-3-phosphate acyltransferase (plsB, P0A7A7); CDP-diacylglycerol--glycerol-3-phosphate 3-phosphatidyltransferase (pgsA, P0ABF8); cardiolipin synthase c (clsC, P75919); Phosphatidate cytidylyltransferase (cdsA, P0ABG1); Phosphatidylserine decarboxylase proenzyme (psd, P0A8K1); Phosphatidylglycerophosphatase B (pgpB, P0A924)

Metabolites
CDP-DG(19:1(9Z)/18:1(9Z)); CL(16:0/15:0cyclo/16:0/17:0cycw7c); Carbon dioxide; Coenzyme A; Cytidine monophosphate; Cytidine triphosphate; DG(19:1(9Z)/18:1(9Z)/0:0); Dihydroxyacetone phosphate; Ethanolamine; Glycerol 3-phosphate; Hydrogen Ion; L-Serine; LPA(18:1(9Z)/0:0); NADP; NADPH; Octadecenoyl-CoA (N-C18:1CoA); PE(15:0/17:0cycw7c); PG(16:0/16:0); PGP(16:0/16:0); PGP(18:1(9Z)/18:1(9Z)); PS(17:0/16:0); PS(19:iso/18:1(9Z)); Phosphate; Pyrophosphate; Stearoyl-CoA; Water

References
PMID 26443744, PMID 8041620, PMID 9278503, PMID 16738553, PMID 10074094, PMID 6251087, PMID 6997313, PMID 1557036, PMID 2995358, PMID 2002065, PMID 9205837, PMID 3042771, PMID 7610040, PMID 3003065, PMID 8195097, PMID 9097040, PMID 2846511, PMID 8940025